Citric acid cycle in Bacillus thuringiensis BMB171
Subsystem of AGORA2 Bacillus thuringiensis BMB171, a genome-scale metabolic model of Bacillus thuringiensis BMB171, version 2.01. It holds 25 reactions and 22 genes.

reaction | equation | compartment | EC | gene rule | PMID
succinate dehyrdogenase | Flavin adenine dinucleotide reduced + Ubiquinone-8 ⇌ Flavin adenine dinucleotide oxidized + Ubiquinol-8 | cytosol | 1.3.99.1 | (BMB171_RS22465 and BMB171_RS22460) or BMB171_RS22470 | -
3-Carboxy-1-hydroxypropyl-ThPP:lipoamide | 3-Carboxy-1-hydroxypropyl-ThPP + lipoamide ⇌ S-Succinyldihydrolipoamide + Thiamine diphosphate | cytosol | 1.2.4.2 | 714359.3.1198_12.peg or 714359.3.1199_11.peg | -
2-oxoglutarate dehydrogenase | 2-Oxoglutarate + proton + Thiamine diphosphate → 3-Carboxy-1-hydroxypropyl-ThPP + Carbon dioxide | cytosol | 1.2.4.2 | 714359.3.1198_12.peg or 714359.3.1199_11.peg | -
Aconitase | Citrate ⇌ Isocitrate | cytosol | 4.2.1.3 | - | -
aconitase (half-reaction B, Isocitrate hydro-lyase) | cis-Aconitate + Water ⇌ Isocitrate | cytosol | 4.2.1.3 | BMB171_RS17915 and BMB171_RS17915 | -
Isocitrate Dehydrogenase (NADP) | Isocitrate + Nicotinamide adenine dinucleotide phosphate → 2-Oxoglutarate + Carbon dioxide + Nicotinamide adenine dinucleotide phosphate - reduced | cytosol | 1.1.1.42 | 714359.3.4532_7.peg | -
2-oxoglutarate synthase (rev) | Carbon dioxide + Reduced ferredoxin + Succinyl-CoA ⇌ 2-Oxoglutarate + Coenzyme A + Oxidized ferredoxin + proton | cytosol | 1.2.7.3 | 714359.3.3694_15.peg | -
Isocitrate lyase | Isocitrate → glyoxylate + Succinate | cytosol | 4.1.3.1 | 714359.3.1066_41.peg | -
succinate dehydrogenase | Flavin adenine dinucleotide oxidized + Succinate ⇌ Flavin adenine dinucleotide reduced + Fumarate | cytosol | 1.3.5.2 | - | -
fumarate reductase | Fumarate + Ubiquinol-8 → Ubiquinone-8 + Succinate | cytosol | 1.3.99.1 | - | -
succinate dehydrogenase (irreversible) | Ubiquinone-8 + Succinate → Fumarate + Ubiquinol-8 | cytosol | 1.3.5.2 | 714359.3.4452_28.peg or 714359.3.4453_27.peg or 714359.3.4454_32.peg | -
Fumarase | Fumarate + Water ⇌ L-malate | cytosol | 4.2.1.2 | 714359.3.1681_36.peg or 714359.3.434_34.peg | -
(S)-Malate:FAD oxidoreductase, irreversible | Flavin adenine dinucleotide oxidized + L-malate → Flavin adenine dinucleotide reduced + Oxaloacetate | cytosol | - | BMB171_RS14605 | -
citrate synthase | Acetyl-CoA + Water + Oxaloacetate → Citrate + Coenzyme A + proton | cytosol | 2.3.3.1, 2.3.3.16, 2.3.3.3 | - | -
aconitase (half-reaction A, Citrate hydro-lyase) | Citrate ⇌ cis-Aconitate + Water | cytosol | 4.2.1.3 | BMB171_RS17915 and BMB171_RS17915 | -
Citrate Lyase | Citrate → Acetate + Oxaloacetate | cytosol | 4.1.3.6 | - | -
Malate Dehydrogenase | L-malate + Nicotinamide adenine dinucleotide ⇌ proton + Nicotinamide adenine dinucleotide - reduced + Oxaloacetate | cytosol | 1.1.1.299, 1.1.1.37 | 714359.3.4531_38.peg | -
Oxaloacetate synthase, reversible | Citrate + Coenzyme A + proton ⇌ Acetyl-CoA + Water + Oxaloacetate | cytosol | 2.3.3.1, 2.3.3.3, 4.1.3.7 | 714359.3.4533.peg | -
phosphoenolpyruvate carboxykinase | ATP + Oxaloacetate → ADP + Carbon dioxide + Phosphoenolpyruvate | cytosol | 4.1.1.49 | BMB171_RS23720 | -
Malate dehydrogenase (ubiquinone 8 as acceptor) | L-malate + Ubiquinone-8 → Oxaloacetate + Ubiquinol-8 | cytosol | 1.1.5.4 | 714359.3.2865_40.peg | -
Malate dehydrogenase (menaquinone 8 as acceptor) | L-malate + Menaquinone 8 → Menaquinol 8 + Oxaloacetate | cytosol | 1.1.5.4 | 714359.3.2865_40.peg | -
malic enzyme (NAD) | L-malate + Nicotinamide adenine dinucleotide → Carbon dioxide + Nicotinamide adenine dinucleotide - reduced + Pyruvate | cytosol | 1.1.1.38 | BMB171_RS08950 | -
succinate dehydrogenase (irreversible) (menaquinone8) | Menaquinone 8 + Succinate → Fumarate + Menaquinol 8 | cytosol | - | 714359.3.4452_28.peg or 714359.3.4453_27.peg or 714359.3.4454_32.peg | -
succinyl-CoA synthetase (ADP-forming) | ATP + Coenzyme A + Succinate ⇌ ADP + hydrogenphosphate + Succinyl-CoA | cytosol | 6.2.1.5 | 714359.3.3755_20.peg or 714359.3.3756_21.peg | -
succinyl-CoA:enzyme N6-(dihydrolipoyl)lysine S-succinyltransferase, irreversible | dihydrolipoamide + Succinyl-CoA → S-Succinyldihydrolipoamide + Coenzyme A | cytosol | - | 714359.3.1198_12.peg or 714359.3.1199_11.peg | -

Genes: 714359.3.1198_12.peg, 714359.3.1199_11.peg, BMB171_RS17915, 714359.3.1681_36.peg, 714359.3.434_34.peg, 714359.3.4532_7.peg, 714359.3.1066_41.peg, BMB171_RS14605, 714359.3.4531_38.peg, 714359.3.2865_40.peg, BMB171_RS08950, 714359.3.4533.peg, 714359.3.3694_15.peg, BMB171_RS23720, BMB171_RS22465, BMB171_RS22460, BMB171_RS22470, 714359.3.4452_28.peg, 714359.3.4453_27.peg, 714359.3.4454_32.peg, 714359.3.3755_20.peg, 714359.3.3756_21.peg